KBase model GCF_001787335.1: Inorganic Ion Transport and Metabolism
Organism: Kozakia baliensis
11 reactions and 9 genes.
The model file names no subsystems; reactions are grouped by the subsystem or pathway that their identifiers have in BiGG, VMH, KEGG or MetaCyc, so a group may be only a fragment of its pathway.

1. nitrite transport in via proton symport, reversible (rxn05625_c0)
   H+ [extracellular space] + Nitrite [extracellular space] ⇌ H+ [cytosol] + Nitrite [cytosol]
   Genes: A0U89_RS06050

2. Cadmium-translocating P-type ATPase (rxn05516_c0), EC 3.6.3.3, 3.6.3.46, 3.A.3.-.-
   H2O [cytosol] + ATP [cytosol] + Cd2+ [cytosol] → ADP [cytosol] + Phosphate [cytosol] + H+ [cytosol] + Cd2+ [extracellular space]
   Genes: A0U89_RS01420

3. FMNH2-dependent monooxygenase (sulfoacetate) (rxn08471_c0)
   O2 + FMNH2 + Sulfoacetate → H2O + Glyoxalate + FMN + H+ + Sulfite  (cytosol)
   Genes: A0U89_RS02125

4. iron (II) transport via ABC system (rxn05555_c0)
   H2O [cytosol] + ATP [cytosol] + Fe2+ [extracellular space] → ADP [cytosol] + Phosphate [cytosol] + H+ [cytosol] + Fe2+ [cytosol]
   Genes: A0U89_RS01345

5. phosphate-transporting ATPase (rxn05145_c0), EC 3.6.3.27, 3.A.1.7.-, 7.3.2.1
   H2O [cytosol] + ATP [cytosol] + Phosphate [extracellular space] ⇌ ADP [cytosol] + 2 Phosphate [cytosol] + H+ [cytosol]
   Genes: A0U89_RS10110 and A0U89_RS10105 and A0U89_RS10115 and A0U89_RS10080

6. zinc transport via ABC system (rxn05150_c0), EC 3.A.1.15.-, 7.2.2.s
   H2O [cytosol] + ATP [cytosol] + Zn2+ [extracellular space] → ADP [cytosol] + Phosphate [cytosol] + Zn2+ [cytosol] + H+ [cytosol]
   Genes: A0U89_RS13310

7. FMN-dependent monooxygenase (taurine) (rxn05737_c0), EC 1.14.14.5
   O2 + Taurine + FMNH2 → H2O + FMN + H+ + Sulfite + Aminoacetaldehyde  (cytosol)
   Genes: A0U89_RS02125

8. ATP phosphohydrolase (ferric-ion-transporting) (rxn05195_c0), EC 3.6.3.30, 7.2.2.e
   H2O [cytosol] + ATP [cytosol] + fe3 [extracellular space] → ADP [cytosol] + Phosphate [cytosol] + H+ [cytosol] + fe3 [cytosol]

9. Mercury (Hg+2) ABC transporter (rxn10343_c0)
   H2O [cytosol] + ATP [cytosol] + Hg2+ [cytosol] → ADP [cytosol] + Phosphate [cytosol] + H+ [cytosol] + Hg2+ [extracellular space]
   Genes: A0U89_RS01420

10. FMNH2-dependent monooxygenase (ethanesulfonate) (rxn08469_c0)
   O2 + FMNH2 + ethanesulfonate → H2O + FMN + H+ + Acetaldehyde + Sulfite  (cytosol)
   Genes: A0U89_RS02125

11. FMNH2-dependent monooxygenase (rxn08467_c0), EC 1.14.14.5
   O2 + FMNH2 + Isethionate → H2O + FMN + H+ + Sulfite + Glycolaldehyde  (cytosol)
   Genes: A0U89_RS02125